One subsystem of AGORA2 Helicobacter pylori 98 10, a genome-scale metabolic model of Helicobacter pylori 98 10, version 2.01: 4 reactions and 3 genes.
Reactions are grouped by the subsystem they have in other AGORA2 strains.

1. Dimethylallyltranstransferase, EC 2.5.1.1
   Dimethylallyl diphosphate + Isopentenyl diphosphate → Geranyl diphosphate + Diphosphate  (cytoplasm)
   Genes: unknown genes and HP9810_RS05775 and unknown gene

2. Geranyltranstransferase, EC 2.5.1.10
   Geranyl diphosphate + Isopentenyl diphosphate → Farnesyl diphosphate + Diphosphate  (cytoplasm)
   Genes: unknown genes and HP9810_RS05775) or HP9810_RS05775

3. Farnesyltranstransferase (Trans, Trans, Cis-Geranylgeranyl Diphosphate-Generating), EC 2.5.1.-
   Farnesyl diphosphate + Isopentenyl diphosphate → Diphosphate + trans,trans,cis-Geranylgeranyl diphosphate  (cytoplasm)
   Genes: HP9810_RS06180

4. Squalene epoxidase (nad[c])
   H+ + NADH + O2 + squalene → (S)-2,3-epoxysqualene + H2O + NAD+  (cytoplasm)
   Genes: WP_000494625.1

Subsystem: Cholesterol metabolism